Path2Models BMID000000140488: Phenylalanine, tyrosine and tryptophan biosynthesis
Organism: Rickettsia typhi str. TH1527
7 reactions and 1 gene.
The model assigns no subsystems; reactions are grouped by the KEGG pathway of their KEGG reaction, so a group may be only a fragment of its pathway. Arrows are two-way because the pipeline did not curate directions.

- 2-oxoglutarate + L-phenylalanine <=> keto-phenylpyruvate + L-glutamate in the intracellular. L-Phenylalanine:2-oxoglutarate aminotransferase (EC 2.6.1.1, 2.6.1.24, 2.6.1.42, 2.6.1.5, 2.6.1.57, 2.6.1.58, 2.6.1.60, 2.6.1.7, 2.6.1.9), encoded by RTTH1527_00215.
- 2-oxoglutarate + L-tyrosine zwitterion <=> 3-(4-hydroxyphenyl)pyruvate + L-glutamate in the intracellular. L-tyrosine:2-oxoglutarate aminotransferase (EC 2.6.1.1, 2.6.1.5, 2.6.1.57, 2.6.1.9), encoded by RTTH1527_00215.
- H(+) + H2O + dioxygen + L-tyrosine zwitterion <=> H(+) + NH4(+) + 3-(4-hydroxyphenyl)pyruvate + hydrogen peroxide in the intracellular. L-Tyrosine:oxygen oxidoreductase (deaminating) (EC 1.4.3.2), encoded by RTTH1527_00215.
- pyruvate + L-tyrosine zwitterion <=> 3-(4-hydroxyphenyl)pyruvate + L-alanine zwitterion in the intracellular. L-tyrosine:pyruvate aminotransferase (EC 2.6.1.58), encoded by RTTH1527_00215.
- pyruvate + L-phenylalanine <=> keto-phenylpyruvate + L-alanine zwitterion in the intracellular. L-phenylalanine:pyruvate aminotransferase (EC 2.6.1.58), encoded by RTTH1527_00215.
- H2O + NAD(+) + L-phenylalanine <=> H(+) + NADH(2-) + NH4(+) + keto-phenylpyruvate in the intracellular. L-phenylalanine:NAD+ oxidoreductase (deaminating) (EC 1.4.1.20, 1.4.1.9), encoded by RTTH1527_00215.
- H2O + dioxygen + L-phenylalanine <=> NH4(+) + keto-phenylpyruvate + hydrogen peroxide in the intracellular. L-Phenylalanine:oxygen oxidoreductase (deaminating) (EC 1.4.3.2), encoded by RTTH1527_00215.